Aminobenzoate degradation in Fusobacterium varium
Subsystem of 856.21 (emmamglass/PATHGENN), a genome-scale metabolic model of Fusobacterium varium. It holds 6 reactions and 10 genes.
The model file names no subsystems; reactions are grouped by the subsystem or pathway that their identifiers have in BiGG, VMH, KEGG or MetaCyc, so a group may be only a fragment of its pathway.
The model names genes by KEGG entries, such as gms:SOIL9_79060. These are probably homologs, not this organism's own genes.

reaction | equation | compartment | EC | gene rule | PMID
Nitrile aminohydrolase | Cyanobenzene + 2 H2O ⇌ NH3 + Benzoate | cytosol | 3.5.5.1 | gms:SOIL9_79060 or ful:C4N20_08085 | -
4-Nitrophenylphosphatase | 4-Nitrophenyl phosphate + H2O ⇌ PNP + Phosphate | cytosol | 3.1.3.1, 3.1.3.2, 3.1.3.41 | fva:FV113G1_15950 | -
vanillin:NAD oxidoreductase | Vanillin + H2O + NAD ⇌ Vanillate + NADH + 2 H+ | cytosol | 1.2.1.67 | pstg:E8M01_18255 | -
Acylamide aminohydrolase | Benzamide + H2O → NH3 + Benzoate | cytosol | 3.5.1.4 | ful:C4N20_07140 or lagg:B0E33_10030 or vei:Veis_0353 | -
3-hydroxy-5-oxohexanoyl-CoA:acetate CoA-transferase | 3-Hydroxy-5-oxohexanoate + Acetyl-CoA ⇌ 3-Hydroxy-5-oxohexanoyl-CoA + Acetate | cytosol | 2.8.3.-, 2.8.3.8 | fva:FV113G1_05330 or fva:FV113G1_05320 | -
(S)-2-Hydroxy-2-Phenylacetate:Acceptor 2-Oxidoreductase | (S)-Mandelate + FMN ⇌ Benzoylformate + FMNH2 | cytosol | 1.1.99.31 | bhm:D558_0941 | -

Genes: gms:SOIL9_79060, ful:C4N20_08085, fva:FV113G1_15950, pstg:E8M01_18255, ful:C4N20_07140, lagg:B0E33_10030, vei:Veis_0353, fva:FV113G1_05330, fva:FV113G1_05320, bhm:D558_0941